"Chloroalkane and chloroalkene degradation" in an organism or community that the file does not name
Subsystem of iPfu, Genome-scale metabolic model of Pyrococcus furiosus Strain DSM 3638 (zhanglab/GEM-iPfu), a genome-scale metabolic model of an organism or community that the file does not name. It holds 3 reactions and 3 genes.

1. trans-3-Chloro-2-propene-1-ol:NAD+ oxidoreductase (R05233), EC 1.1.1.1
   NAD + trans-3-Chloro-2-propene-1-ol => NADH + Proton (H+) + trans-3-Chloroallyl aldehyde  (cytosol)
   Genes: PF0608 and PF0075

2. cis-3-chloro-2-propene-1-ol:NAD+ oxidoreductase (R05234), EC 1.1.1.1
   NAD + cis-3-Chloro-2-propene-1-ol => NADH + Proton (H+) + cis-3-Chloroallyl aldehyde  (cytosol)
   Genes: PF0608 and PF0075

3. Chloroacetic acid halidohydrolase (R05287), EC 3.8.1.2, 3.8.1.3
   H2O + Chloroacetic acid => Glycolate + Hydrochloric acid  (cytosol)
   Genes: PF0463